AGORA2 Ruminococcaceae nov ERR1022445: Cell wall biosynthesis
Organism: Ruminococcaceae nov ERR1022445
38 reactions and 20 genes.

reaction | equation | compartment | EC | gene rule | PMID
CDPGLYCGPT: CDP-glycerol polyglycerophosphate glycerophosphotransferase | N-Acetyl-beta-D-mannosaminyl-1,4-N-acetyl-D- glucosaminyldiphosphoundecaprenol + 45 CDPglycerol <-> 45 CMP + 45 H+ + Prenol-45n teichoic acid | cytosol | - | - | -
ALAPGPL: D-alanine-polyphosphoribitol ligase | 45 D-alanine + 45 ATP + Prenol-45n teichoic acid -> 45 AMP + 45 H2O + 45 Diphosphate + Prenol-45n teichoic acid-alanine substituted | cytosol | - | - | -
TECAAE: Teichoic acid D-alanine substituted export | Peptidoglycan polymer (n-1 subunits) + Prenol-45n teichoic acid-alanine substituted <-> glycerol teichoic acid (n=45), linked, D-ala substituted + Undecaprenyl phosphate | cytosol | - | - | -
ACGAMT: UDP-N-acetylglucosamine:undecaprenylphosphate N-acetylglucosamine -1-phosphate transferase | UDP-N-acetyl-alpha-D-glucosamine(2-) + Undecaprenyl phosphate -> UMP + Undecaprenyl diphospho N-acetyl-glucosamine | cytosol | 2.7.8.33 | ERR1022445.contigs.RAST.CDS.1583 | -
TECA4S: Minor teichoic acid synthesis (n=30) | H2O + 30 UDP-N-acetyl-D-galactosamine(2-) + 30 UDPglucose <-> minor teichoic acid (acetylgalactosamine glucose phosphate, n=30) + 30 UDP + 30 UMP | cytosol | - | - | -
PAPPT2: phospho-N-acetylmuramoyl-pentapeptide-transferase (gamma-glutamate) | UDP-N-acetylmuramoyl-L-alanyl-gamma-D-glutamyl-L-lysyl-D-alanyl-D-alanine + Undecaprenyl phosphate -> Undecaprenyl-diphospho-N-acetylmuramoyl-L-alanyl-gamma-D-glutamyl-L-lysyl-D-alanyl-D-alanine + UMP | cytosol | 2.7.8.13 | ERR1022445.contigs.RAST.CDS.1519 | -
UAGPT2: UDP-N-acetylglucosamine-N-acetylmuramyl-(pentapeptide)pyrophosphoryl-undecaprenol N-acetylglucosamine transferase | Undecaprenyl-diphospho-N-acetylmuramoyl-L-alanyl-gamma-D-glutamyl-L-lysyl-D-alanyl-D-alanine + UDP-N-acetyl-alpha-D-glucosamine(2-) -> H+ + Undecaprenyl-diphospho-N-acetylmuramoyl-(N-acetylglucosamine)-L-alanyl-gamma-D-glutamyl-L-lysyl-D-alanyl-D-alanine + UDP | cytosol | 2.4.1.227 | ERR1022445.contigs.RAST.CDS.1521 | -
GLNSP2: glutamine synthetase (uaaGgla) | ATP + Ammonium + Undecaprenyl-diphospho-N-acetylmuramoyl-(N-acetylglucosamine)-L-alanyl-gamma-D-glutamyl-L-lysyl-D-alanyl-D-alanine -> ADP + H+ + phosphate + Undecaprenyl-diphospho-N-acetylmuramoyl-(N-acetylglucosamine)-L-alanyl-D-isoglutaminyl-L-lysyl-D-alanyl-D-alanine | cytosol | 6.3.1.2 | ERR1022445.contigs.RAST.CDS.907 | -
PAPPT3: phospho-N-acetylmuramoyl-pentapeptide-transferase (meso-2,6-diaminopimelate) | Undecaprenyl phosphate + UDP-N-acetylmuramoyl-L-alanyl-D-glutamyl-meso-2,6-diaminopimeloyl-D-alanyl-D-alanine -> Undecaprenyl-diphospho-N-acetylmuramoyl-L-alanyl-D-glutamyl-meso-2,6-diaminopimeloyl-D-alanyl-D-alanine + UMP | cytosol | 2.7.8.13 | ERR1022445.contigs.RAST.CDS.1519 | -
UAGPT3: UDP-N-acetylglucosamine-N-acetylmuramyl-(pentapeptide)pyrophosphoryl-undecaprenol N-acetylglucosamine transferase | UDP-N-acetyl-alpha-D-glucosamine(2-) + Undecaprenyl-diphospho-N-acetylmuramoyl-L-alanyl-D-glutamyl-meso-2,6-diaminopimeloyl-D-alanyl-D-alanine -> H+ + Undecaprenyl-diphospho-N-acetylmuramoyl-(N-acetylglucosamine)-L-ala-D-glu-meso-2,6-diaminopimeloyl-D-ala-D-ala + UDP | cytosol | 2.4.1.227 | ERR1022445.contigs.RAST.CDS.1521 | -
GLNSP3: glutamine synthetase (uaagmda) | ATP + Ammonium + Undecaprenyl-diphospho-N-acetylmuramoyl-(N-acetylglucosamine)-L-ala-D-glu-meso-2,6-diaminopimeloyl-D-ala-D-ala -> ADP + H+ + phosphate + Undecaprenyl-diphospho-N-acetylmuramoyl-(N-acetylglucosamine)-L-alanyl-D-glutaminyl-meso-2,6-diaminopimeloyl-D-alanyl-D-alanine | cytosol | 6.3.1.2 | ERR1022445.contigs.RAST.CDS.907 | -
PEPGLY: Peptidoglycan subunit synthesis | Peptidoglycan polymer (n-1 subunits) + H+ + Undecaprenyl-diphospho-N-acetylmuramoyl-(N-acetylglucosamine)-L-ala-D-glu-meso-2,6-diaminopimeloyl-D-ala-D-ala -> Peptidoglycan polymer (n subunits) + CO2 + Undecaprenyl diphosphate | cytosol | - | ERR1022445.contigs.RAST.CDS.1506 | -
UDCPDP: undecaprenyl-diphosphatase | H2O + Undecaprenyl diphosphate -> H+ + phosphate + Undecaprenyl phosphate | cytosol | 3.6.1.27 | ERR1022445.contigs.RAST.CDS.4039 | -
TECAGE: Teichoic acid glucose substituted export | Peptidoglycan polymer (n-1 subunits) + Prenol-45n teichoic acid-glucose substituted <-> glycerol teichoic acid (n=45), linked, glucose substituted + Undecaprenyl phosphate | cytosol | - | - | -
TECAUE: Teichoic acid unsubstituted export | Peptidoglycan polymer (n-1 subunits) + Prenol-45n teichoic acid <-> glycerol teichoic acid (n=45), linked, unsubstituted + Undecaprenyl phosphate | cytosol | - | - | -
PGPGT: Polyglycerol-phosphate alpha-glucosyltransferase | Prenol-45n teichoic acid + 45 UDPglucose <-> 45 H+ + Prenol-45n teichoic acid-glucose substituted + 45 UDP | cytosol | - | - | -
G1PACT: glucosamine-1-phosphate N-acetyltransferase | Acetyl-CoA + D-Glucosamine 1-phosphate -> N-Acetyl-D-glucosamine 1-phosphate + CoA + H+ | cytosol | 2.3.1.157 | (ERR1022445.contigs.RAST.CDS.181 or ERR1022445.contigs.RAST.CDS.1304) and (ERR1022445.contigs.RAST.CDS.1304 or ERR1022445.contigs.RAST.CDS.181) | -
GLNSP1: glutamine synthetase (uaaAgld) | ATP + Ammonium + Undecaprenyl-diphospho-N-acetylmuramoyl-(N-acetylglucosamine)-L-alanyl-D-glutamyl-L-lysyl-D-alanyl-D-alanine -> ADP + H+ + phosphate + Undecaprenyl-diphospho-N-acetylmuramoyl-(N-acetylglucosamine)-L-alanyl-D-glutaminyl-L-lysyl-D-alanyl-D-alanine | cytosol | 6.3.1.2 | ERR1022445.contigs.RAST.CDS.907 | -
HDG3PACT: Hexadecanoyl(palmitoyl)-glycerol-3-phosphate O-acyltransferase | Glycerol 3-phosphate + fa6coa,Iso-C16:0 CoA Isohexadecanoyl-CoA <-> 1-hexadecanoyl-sn-glycerol 3-phosphate + CoA | cytosol | - | ERR1022445.contigs.RAST.CDS.163 and ERR1022445.contigs.RAST.CDS.3445 | -
PGAMT: phosphoglucosamine mutase | D-Glucosamine 1-phosphate <-> D-Glucosamine 6-phosphate | cytosol | 5.4.2.10 | ERR1022445.contigs.RAST.CDS.4342 or ERR1022445.contigs.RAST.CDS.2240 | -
SGAT: Stearoyl-glycerol-3-phosphate O-acyltransferase | Glycerol 3-phosphate + Stearoyl-CoA (n-C18:0CoA) -> 1-octadecanoyl-sn-glycerol 3-phosphate + CoA | cytosol | - | ERR1022445.contigs.RAST.CDS.163 and ERR1022445.contigs.RAST.CDS.3445 | -
TDG3PACT: Tetradecanoyl-CoA(myristoyl)-glycerol-3-phosphate O-acyltransferase | Glycerol 3-phosphate + Tetradecanoyl-CoA (n-C14:0CoA) <-> 1-tetradecanoyl-sn-glycerol 3-phosphate + CoA | cytosol | - | ERR1022445.contigs.RAST.CDS.163 and ERR1022445.contigs.RAST.CDS.3445 | -
TECA5S140: myristoyl-lipoteichoic acid synthesis (n=24), linked, N-acetylglucosamine substituted | Myristoyllipoteichoic acid (n=24), linked, unsubstituted + 24 UDP-N-acetyl-alpha-D-glucosamine(2-) <-> 24 H+ + Myristoyllipoteichoic acid (n=24), linked, N-acetyl-D-glucosamine + 24 UDP | cytosol | 2.7.8.- | ERR1022445.contigs.RAST.CDS.1583 | -
TECA5S160: palmitoyl-lipoteichoic acid synthesis (n=24), linked, N-acetylglucosamine substituted | Palmitoyllipoteichoic acid (n=24), linked, unsubstituted + 24 UDP-N-acetyl-alpha-D-glucosamine(2-) <-> 24 H+ + Palmitoyllipoteichoic acid (n=24), linked, N-acetyl-D-glucosamine + 24 UDP | cytosol | 2.7.8.- | ERR1022445.contigs.RAST.CDS.1583 | -
TECA5S180: stearoyl-lipoteichoic acid synthesis (n=24), linked, N-acetylglucosamine substituted | Stearoyllipoteichoic acid (n=24), linked, unsubstituted + 24 UDP-N-acetyl-alpha-D-glucosamine(2-) <-> 24 H+ + Stearoyllipoteichoic acid (n=24), linked, N-acetyl-D-glucosamine + 24 UDP | cytosol | 2.7.8.- | ERR1022445.contigs.RAST.CDS.1583 | -
TECA5SAI15: anteisopentadecanoyl-lipoteichoic acid synthesis (n=24), linked, N-acetylglucosamine substituted | Anteisopentadecanoyllipoteichoic acid (n=24), linked, unsubstituted + 24 UDP-N-acetyl-alpha-D-glucosamine(2-) <-> Anteisopentadecanoyllipoteichoic acid (n=24), linked, N-acetyl-D-glucosamine + 24 H+ + 24 UDP | cytosol | 2.7.8.- | ERR1022445.contigs.RAST.CDS.1583 | -
TECA5SAI17: anteisoheptadecanoyl-lipoteichoic acid synthesis (n=24), linked, N-acetylglucosamine substituted | Anteisoheptadecanoyllipoteichoic acid (n=24), linked, unsubstituted + 24 UDP-N-acetyl-alpha-D-glucosamine(2-) <-> Anteisoheptadecanoyllipoteichoic acid (n=24), linked, N-acetyl-D-glucosamine + 24 H+ + 24 UDP | cytosol | 2.7.8.- | ERR1022445.contigs.RAST.CDS.1583 | -
TECA5SI14: isotetradecanoyl-lipoteichoic acid synthesis (n=24), linked, N-acetylglucosamine substituted | Isotetradecanoyllipoteichoic acid (n=24), linked, unsubstituted + 24 UDP-N-acetyl-alpha-D-glucosamine(2-) <-> 24 H+ + Isotetradecanoyllipoteichoic acid (n=24), linked, N-acetyl-D-glucosamine + 24 UDP | cytosol | 2.7.8.- | ERR1022445.contigs.RAST.CDS.1583 | -
TECA5SI15: isopentadecanoyl-lipoteichoic acid synthesis (n=24), linked, N-acetylglucosamine substituted | Isopentadecanoyllipoteichoic acid (n=24), linked, unsubstituted + 24 UDP-N-acetyl-alpha-D-glucosamine(2-) <-> 24 H+ + Isopentadecanoyllipoteichoic acid (n=24), linked, N-acetyl-D-glucosamine + 24 UDP | cytosol | 2.7.8.- | ERR1022445.contigs.RAST.CDS.1583 | -
TECA5SI16: isohexadecanoyl-lipoteichoic acid synthesis (n=24), linked, N-acetylglucosamine substituted | Isohexadecanoyllipoteichoic acid (n=24), linked, unsubstituted + 24 UDP-N-acetyl-alpha-D-glucosamine(2-) <-> 24 H+ + Isohexadecanoyllipoteichoic acid (n=24), linked, N-acetyl-D-glucosamine + 24 UDP | cytosol | 2.7.8.- | ERR1022445.contigs.RAST.CDS.1583 | -
TECA5SI17: isoheptadecanoyl-lipoteichoic acid synthesis (n=24), linked, N-acetylglucosamine substituted | Isoheptadecanoyllipoteichoic acid (n=24), linked, unsubstituted + 24 UDP-N-acetyl-alpha-D-glucosamine(2-) <-> 24 H+ + Isoheptadecanoyllipoteichoic acid (n=24), linked, N-acetyl-D-glucosamine + 24 UDP | cytosol | 2.7.8.- | ERR1022445.contigs.RAST.CDS.1583 | -
UAPGR: UDP-N-acetylenolpyruvoylglucosamine reductase | H+ + NADPH + UDP-N-acetyl-3-O-(1-carboxyvinyl)-D-glucosamine -> NADP+ + UDP-N-acetylmuramate | cytosol | 1.1.1.158 | ERR1022445.contigs.RAST.CDS.3544 | -
UAMAS: UDP-N-acetylmuramoyl-L-alanine synthetase | L-alanine + ATP + UDP-N-acetylmuramate -> ADP + H+ + phosphate + UDP-N-acetylmuramoyl-L-alanine | cytosol | 6.3.2.8 | ERR1022445.contigs.RAST.CDS.367 | -
UAMAGS: UDP-N-acetylmuramoyl-L-alanyl-D-glutamate synthetase | ATP + D-Glutamate + UDP-N-acetylmuramoyl-L-alanine -> ADP + H+ + phosphate + UDP-N-acetylmuramoyl-L-alanyl-D-glutamate | cytosol | 6.3.2.9 | ERR1022445.contigs.RAST.CDS.4068 | -
UAAGDS: UDP-N-acetylmuramoyl-L-alanyl-D-glutamyl-meso-2,6-diaminopimelate synthetase | meso-2,6-Diaminoheptanedioate + ATP + UDP-N-acetylmuramoyl-L-alanyl-D-glutamate -> ADP + H+ + phosphate + UDP-N-acetylmuramoyl-L-alanyl-D-gamma-glutamyl-meso-2,6-diaminopimelate | cytosol | 6.3.2.13 | ERR1022445.contigs.RAST.CDS.1309 or ERR1022445.contigs.RAST.CDS.1518 | -
UGMDDS: UDP-N-acetylmuramoyl-L-alanyl-D-glutamyl-meso-2,6-diaminopimeloyl-D-alanyl-D-alanine synthetase | D-Alanyl-D-alanine + ATP + UDP-N-acetylmuramoyl-L-alanyl-D-gamma-glutamyl-meso-2,6-diaminopimelate -> ADP + H+ + phosphate + UDP-N-acetylmuramoyl-L-alanyl-D-glutamyl-meso-2,6-diaminopimeloyl-D-alanyl-D-alanine | cytosol | 6.3.2.15 | - | -
UDCPDPS: Undecaprenyl diphosphate synthase | Farnesyl diphosphate + 8 Isopentenyl diphosphate -> 8 Diphosphate + Undecaprenyl diphosphate | cytosol | 2.5.1.31 | ERR1022445.contigs.RAST.CDS.2664 or ERR1022445.contigs.RAST.CDS.3942 | -
URFGTT | 2-Octaprenyl-6-methoxy-1,4-benzoquinone + S-Adenosyl-L-methionine -> 2-Octaprenyl-3-methyl-6-methoxy-1,4-benzoquinone + S-Adenosyl-L-homocysteine + H+ | cytosol | 2.1.1.- | ERR1022445.contigs.RAST.CDS.3317 | -